One subsystem of Aliivibrio_sp_A17_bc61_testmultiplegenomes (TheMEMOLab/SalmonMicrobialGenomeAtlas_SMGA), a genome-scale metabolic model of an organism or community that the file does not name: 11 reactions and 12 genes.
The model file names no subsystems; reactions are grouped by the subsystem or pathway that their identifiers have in BiGG, VMH, KEGG or MetaCyc, so a group may be only a fragment of its pathway.

1. 2R 3S 3 methylmalate NAD plus oxidoreductase, EC 1.1.1.85
   CO2 + NADH + 2-Oxobutanoate <-> NAD+ + D-erythro-3-Methylmalate  (cytosol)
   Genes: Aliivibrio_sp._A17_bc61__testmultiplegenomes.RAST.CDS.2619

2. L Valine pyruvate aminotransferase, EC 2.6.1.66
   Pyruvate + L-Valine <-> L-Alanine + 3-Methyl-2-oxobutanoate  (cytosol)
   Genes: Aliivibrio_sp._A17_bc61__testmultiplegenomes.RAST.CDS.2333

3. acetyl CoA 3 methyl 2 oxobutanoate C acetyltransferase thioester hydrolysing carboxymethyl forming, EC 2.3.3.13, 4.1.3.12
   H2O + Acetyl-CoA + 3-Methyl-2-oxobutanoate -> H+ + CoA + 3-Carboxy-3-hydroxy-4-methylpentanoate  (cytosol)
   Genes: Aliivibrio_sp._A17_bc61__testmultiplegenomes.RAST.CDS.2620

4. 2 Isopropylmalate hydro lyase, EC 4.2.1.33
   3-Carboxy-3-hydroxy-4-methylpentanoate <-> H2O + 2-Isopropylmaleate  (cytosol)
   Genes: Aliivibrio_sp._A17_bc61__testmultiplegenomes.RAST.CDS.2617 or (Aliivibrio_sp._A17_bc61__testmultiplegenomes.RAST.CDS.2617 and Aliivibrio_sp._A17_bc61__testmultiplegenomes.RAST.CDS.2618) or Aliivibrio_sp._A17_bc61__testmultiplegenomes.RAST.CDS.2618

5. 3 Isopropylmalate hydro lyase, EC 4.2.1.33
   3-Carboxy-2-hydroxy-4-methylpentanoate <-> H2O + 2-Isopropylmaleate  (cytosol)
   Genes: Aliivibrio_sp._A17_bc61__testmultiplegenomes.RAST.CDS.2617 or (Aliivibrio_sp._A17_bc61__testmultiplegenomes.RAST.CDS.2617 and Aliivibrio_sp._A17_bc61__testmultiplegenomes.RAST.CDS.2618) or Aliivibrio_sp._A17_bc61__testmultiplegenomes.RAST.CDS.2618

6. 3 Isopropylmalate NAD plus oxidoreductase, EC 1.1.1.85
   NAD+ + 3-Carboxy-2-hydroxy-4-methylpentanoate <-> H+ + NADH + 3-Carboxy-4-methyl-2-oxopentanoate  (cytosol)
   Genes: Aliivibrio_sp._A17_bc61__testmultiplegenomes.RAST.CDS.2619

7. R01652
   H+ + 3-Carboxy-4-methyl-2-oxopentanoate -> CO2 + 4-Methyl-2-oxopentanoate  (cytosol)
   Genes: unknown gene

8. 2 3 Dihydroxy 3 methylbutanoate NADP plus oxidoreductase isomerizing, EC 1.1.1.86
   NADP+ + (R)-2,3-Dihydroxy-3-methylbutanoate <-> H+ + NADPH + 2-Oxo-3-hydroxyisovalerate  (cytosol)
   Genes: Aliivibrio_sp._A17_bc61__testmultiplegenomes.RAST.CDS.2273

9. 2 3 Dihydroxy 3 methylpentanoate NADP plus oxidoreductase isomerizing, EC 1.1.1.86
   NADP+ + (R)-2,3-Dihydroxy-3-methylpentanoate <-> H+ + NADPH + (R)-3-Hydroxy-3-methyl-2-oxopentanoate  (cytosol)
   Genes: Aliivibrio_sp._A17_bc61__testmultiplegenomes.RAST.CDS.2273

10. 2 3 Dihydroxy 3 methylpentanoate hydro lyase, EC 4.2.1.9
   (R)-2,3-Dihydroxy-3-methylpentanoate -> H2O + (S)-3-Methyl-2-oxopentanoate  (cytosol)
   Genes: Aliivibrio_sp._A17_bc61__testmultiplegenomes.RAST.CDS.2302

11. pyruvate 2 oxobutanoate acetaldehydetransferase decarboxylating, EC 2.2.1.6
   H+ + Pyruvate + 2-Oxobutanoate -> CO2 + (S)-2-Aceto-2-hydroxybutanoate  (cytosol)
   Genes: (Aliivibrio_sp._A17_bc61__testmultiplegenomes.RAST.CDS.2016 or Aliivibrio_sp._A17_bc61__testmultiplegenomes.RAST.CDS.2300 or Aliivibrio_sp._A17_bc61__testmultiplegenomes.RAST.CDS.2509) or (Aliivibrio_sp._A17_bc61__testmultiplegenomes.RAST.CDS.2301 or Aliivibrio_sp._A17_bc61__testmultiplegenomes.RAST.CDS.2015)

Subsystem: Valine, leucine and isoleucine biosynthesis